Pathway: Lipoic acid metabolism - Desulfitobacterium hafniense Y51
KEGG pathway dsy00785
Organism: Desulfitobacterium hafniense Y51 (Prokaryotes > Bacteria > Clostridia > Desulfitobacterium)
Derived from the reference map by orthology, which does not show that the pathway is active here.
Class: Metabolism > Metabolism of cofactors and vitamins

## Glycine cleavage system (module M00621, complete in this genome)
Step 1: Glycine + Lipoylprotein <=> [Protein]-S8-aminomethyldihydrolipoyllysine + CO2 (R03425, EC 1.4.4.2). Catalysed by glycine cleavage system P protein (glycine dehydrogenase) subunit 1: DSY2878; glycine cleavage system P protein (glycine dehydrogenase) subunit 2: DSY2877.
Step 2: [Protein]-S8-aminomethyldihydrolipoyllysine + Tetrahydrofolate <=> Dihydrolipoylprotein + 5,10-Methylenetetrahydrofolate + Ammonia (R04125, EC 2.1.2.10). Catalysed by glycine cleavage system T protein (aminomethyltransferase): DSY2880.
Step 3: Dihydrolipoylprotein <=> Lipoylprotein. Dihydrolipoylprotein + NAD+ <=> Lipoylprotein + NADH + H+ (R03815, EC 1.8.1.4). Catalysed by dihydrolipoyl dehydrogenase: DSY2918, DSY4139, DSY4281.
Step 4: From the substrate of step 2: Glycine + Tetrahydrofolate => Ammonia + 5,10-Methylenetetrahydrofolate. Glycine + Tetrahydrofolate + NAD+ <=> 5,10-Methylenetetrahydrofolate + Ammonia + CO2 + NADH + H+ (R01221, EC 1.4.1.27). Catalysed by glycine cleavage system P protein (glycine dehydrogenase) subunit 1: DSY2878; glycine cleavage system P protein (glycine dehydrogenase) subunit 2: DSY2877; dihydrolipoyl dehydrogenase: DSY2918, DSY4139, DSY4281; glycine cleavage system T protein (aminomethyltransferase): DSY2880; glycine cleavage system H protein: DSY2879, DSY4137, DSY4282.

## Further reactions
  Enzyme N6-(dihydrolipoyl)lysine <=> Enzyme N6-(lipoyl)lysine. Enzyme N6-(dihydrolipoyl)lysine + NAD+ <=> Enzyme N6-(lipoyl)lysine + NADH + H+ (R07618, EC 1.8.1.4). Catalysed by dihydrolipoyl dehydrogenase: DSY2918, DSY4139, DSY4281.
  (R)-Lipoate => Lipoyl-AMP. ATP + (R)-Lipoate <=> Diphosphate + Lipoyl-AMP (R07770, EC 6.3.1.20). Catalysed by lipoate---protein ligase: DSY1742.
  Octanoic acid => [Lipoyl-carrier protein E2]-N6-octanoyl-L-lysine. ATP + Octanoic acid + Lipoyl-carrier protein E2 <=> [Lipoyl-carrier protein E2]-N6-octanoyl-L-lysine + AMP + Diphosphate (R12429, EC 6.3.1.20). Catalysed by lipoate---protein ligase: DSY1742.
  (R)-Lipoate => Lipoylprotein. ATP + (R)-Lipoate + Glycine cleavage system H <=> Lipoylprotein + AMP + Diphosphate (R12433, EC 6.3.1.20). Catalysed by lipoate---protein ligase: DSY1742.
  Dihydrolipoate => Dihydrolipoyl-AMP. ATP + Dihydrolipoate <=> Dihydrolipoyl-AMP + Diphosphate (R12434). Catalysed by lipoate---protein ligase: DSY1742.
  (R)-Lipoate => Enzyme N6-(lipoyl)lysine. ATP + (R)-Lipoate + Lipoyl-carrier protein E2 <=> Enzyme N6-(lipoyl)lysine + AMP + Diphosphate (R12449, EC 6.3.1.20). Catalysed by lipoate---protein ligase: DSY1742.

## Modules complete in this genome
  Glycine cleavage system (M00621)
  Pyruvate oxidation, pyruvate => acetyl-CoA (M00307)
